P1_H8 (Mvgnu/glyclact): ATP-driven transport
Organism: an organism or community that the file does not name
11 reactions and 7 genes.
The model file names no subsystems; reactions are grouped by the subsystem or pathway that their identifiers have in BiGG, VMH, KEGG or MetaCyc, so a group may be only a fragment of its pathway.

- L-Arginine [extracellular space] + ATP [cytosol] + H2O [cytosol] => ADP [cytosol] + L-Arginine [cytosol] + H+ [cytosol] + Phosphate [cytosol]. L-arginine transport via ABC system (EC 3.6.3.21), encoded by BDPDOBOL_00735 or BDPDOBOL_02292.
- L-Asparagine [extracellular space] + ATP [cytosol] + H2O [cytosol] => ADP [cytosol] + L-Asparagine [cytosol] + H+ [cytosol] + Phosphate [cytosol]. L-asparagine transport via ABC system, encoded by BDPDOBOL_00735.
- ATP [cytosol] + Glycine [extracellular space] + H2O [cytosol] => ADP [cytosol] + Glycine [cytosol] + H+ [cytosol] + Phosphate [cytosol]. Glycine transport via ABC system, encoded by BDPDOBOL_00735.
- ATP [cytosol] + H2O [cytosol] + L-Lysine [extracellular space] => ADP [cytosol] + H+ [cytosol] + L-Lysine [cytosol] + Phosphate [cytosol]. L-lysine transport via ABC system (EC 3.6.3.21), encoded by BDPDOBOL_00735.
- ATP [cytosol] + H2O [cytosol] + Sodium [extracellular space] => ADP [cytosol] + H+ [cytosol] + Sodium [cytosol] + Phosphate [cytosol]. NAabc, encoded by BDPDOBOL_03885.
- ATP [cytosol] + H2O [cytosol] + L-Phenylalanine [extracellular space] => ADP [cytosol] + H+ [cytosol] + L-Phenylalanine [cytosol] + Phosphate [cytosol]. PHEabc, encoded by BDPDOBOL_00735.
- ATP [cytosol] + H2O [cytosol] + Phosphonate [extracellular space] => ADP [cytosol] + H+ [cytosol] + Phosphate [cytosol] + Phosphonate [cytosol]. PPATabc, encoded by BDPDOBOL_03366.
- ATP [cytosol] + H2O [cytosol] + L-Serine [extracellular space] => ADP [cytosol] + H+ [cytosol] + Phosphate [cytosol] + L-Serine [cytosol]. L-serine transport via ABC system, encoded by BDPDOBOL_00735.
- ATP [cytosol] + H2O [cytosol] + L-Threonine [extracellular space] => ADP [cytosol] + H+ [cytosol] + Phosphate [cytosol] + L-Threonine [cytosol]. L-threonine transport via ABC system, encoded by BDPDOBOL_00735 or (BDPDOBOL_00761 and BDPDOBOL_00762 and BDPDOBOL_00764).
- ATP [cytosol] + H2O [cytosol] + L-Tryptophan [extracellular space] => ADP [cytosol] + H+ [cytosol] + Phosphate [cytosol] + L-Tryptophan [cytosol]. TRPabc, encoded by BDPDOBOL_00735.
- ATP [cytosol] + H2O [cytosol] + L-Tyrosine [extracellular space] => ADP [cytosol] + H+ [cytosol] + Phosphate [cytosol] + L-Tyrosine [cytosol]. TYRabc, encoded by BDPDOBOL_00735.